Citric Acid Cycle in an organism or community that the file does not name
Subsystem of SRR9220299.asm1 (Gibbons-Lab/2021_microbiome_course_data), a genome-scale metabolic model of an organism or community that the file does not name. It holds 14 reactions and 18 genes.
The model file names no subsystems; reactions are grouped by the subsystem or pathway that their identifiers have in BiGG, VMH, KEGG or MetaCyc, so a group may be only a fragment of its pathway.

reaction | equation | compartment | EC | gene rule | PMID
FRD | Flavin adenine dinucleotide reduced + Fumarate → Flavin adenine dinucleotide oxidized + Succinate | cytosol | 1.3.5.1 | k141_69_28 or (k141_69_27 and k141_69_28) | -
SUCOAS: Succinyl-CoA synthetase (ADP-forming) | ATP + Coenzyme A + Succinate ⇌ ADP + Phosphate + Succinyl-CoA | cytosol | 6.2.1.5 | k141_71_28 and k141_71_29 | -
FRD2: Fumarate reductase | Fumarate + Menaquinol 8 → Menaquinone 8 + Succinate | cytosol | - | k141_205_94 or k141_69_28 or (k141_69_27 and k141_69_28) | -
FRD3: Fumarate reductase | 2-Demethylmenaquinol 8 + Fumarate → 2-Demethylmenaquinone 8 + Succinate | cytosol | 1.3.99.1 | k141_205_94 or k141_69_28 or (k141_69_27 and k141_69_28) | -
FUM: Fumarase | Fumarate + H2O ⇌ L-Malate | cytosol | 4.2.1.2 | k141_243_88 | -
MDH: Malate dehydrogenase | L-Malate + Nicotinamide adenine dinucleotide ⇌ H+ + Nicotinamide adenine dinucleotide - reduced + Oxaloacetate | cytosol | 1.1.1.299, 1.1.1.37 | k141_205_17 or k141_207_4 or k141_71_50 | -
CS: Citrate synthase | Acetyl-CoA + H2O + Oxaloacetate → Citrate + Coenzyme A + H+ | cytosol | 2.3.3.1, 2.3.3.16, 2.3.3.3 | k141_266_61 | -
ACONT: Aconitate hydratase | Citrate ⇌ Isocitrate | cytosol | 4.2.1.3 | k141_100_64 or k141_223_23 or (k141_223_22 and k141_223_23) | -
ACONTb: Aconitase (half-reaction B, Isocitrate hydro-lyase) | Cis-Aconitate + H2O ⇌ Isocitrate | cytosol | 4.2.1.3 | k141_100_64 or k141_223_23 | -
ICDHyr: Isocitrate dehydrogenase (NADP) | Isocitrate + Nicotinamide adenine dinucleotide phosphate ⇌ 2-Oxoglutarate + CO2 + Nicotinamide adenine dinucleotide phosphate - reduced | cytosol | 1.1.1.42 | k141_252_51 or k141_327_29 | -
AKGDH: 2-Oxogluterate dehydrogenase | 2-Oxoglutarate + Coenzyme A + Nicotinamide adenine dinucleotide → CO2 + Nicotinamide adenine dinucleotide - reduced + Succinyl-CoA | cytosol | 1.2.1.52, 1.2.4.2, 1.8.1.4, 2.3.1.61 | k141_285_85 or k141_367_81 | -
OXGDC: 2 oxoglutarate decarboxylase | 2-Oxoglutarate + H+ → CO2 + Succinic semialdehyde | cytosol | 4.1.1.71 | k141_12_2 | -
ACONTa: Aconitase (half-reaction A, Citrate hydro-lyase) | Citrate ⇌ Cis-Aconitate + H2O | cytosol | 4.2.1.3 | k141_100_64 or k141_223_23 | -
SUCD1: Succinate dehydrogenase | Flavin adenine dinucleotide reduced + Fumarate → Flavin adenine dinucleotide oxidized + Succinate | cytosol | 1.3.5.1 | k141_69_28 or (k141_69_27 and k141_69_28) | -

Genes: k141_100_64, k141_223_23, k141_223_22, k141_285_85, k141_367_81, k141_266_61, k141_69_28, k141_69_27, k141_205_94, k141_243_88, k141_252_51, k141_327_29, k141_205_17, k141_207_4, k141_71_50, k141_12_2, k141_71_28, k141_71_29